326522.8 (emmamglass/ProbioticsAndWomensHealth): Thiamine metabolism
Organism: Neisseria animaloris
8 reactions and 8 genes.
The model file names no subsystems; reactions are grouped by the subsystem or pathway that their identifiers have in BiGG, VMH, KEGG or MetaCyc, so a group may be only a fragment of its pathway.
Identifiers like nwe:SAMEA3174300_1631 are KEGG genes, often of other species, which seem to stand in for this genome's matching genes.

reaction | equation | compartment | EC | gene rule | PMID
rxn07295_c: glycine oxidase | Glycine → Iminoglycine + 2 H+ | cytosol | 1.4.3.19 | nwe:SAMEA3174300_1631 | -
rxn28046_c: Hydroxymethylpyrimidine Kinase (Phosphorylating) | Toxopyrimidine + ATP ⇌ ADP + H+ + 4-Amino-5-phosphomethyl-2-methylpyrimidine | cytosol | 2.7.1.49 | nzo:SAMEA4504057_1731 | -
rxn28109_c: Hydroxymethylpyrimidine Phosphokinase | 4-Amino-5-phosphomethyl-2-methylpyrimidine + ATP ⇌ ADP + 4-Amino-2-methyl-5-diphosphomethylpyrimidine | cytosol | 2.7.4.7 | nzo:SAMEA4504057_1731 | -
rxn29006_c: Tmp-Ppase | 4-Methyl-5--2-phosphoethyl-thiazole + 4-Amino-2-methyl-5-diphosphomethylpyrimidine + H+ ⇌ PPi + Thiamine phosphate | cytosol | 2.5.1.3 | nwe:SAMEA3174300_2057 | -
rxn33098_c: Rxnqt-4191.D | Thiamine phosphate + H2O → Thiamin + Phosphate + H+ | cytosol | 3.1.3.-, 3.1.3.100, 3.1.3.2 | nzo:SAMEA4504057_0338 or psuu:Psuf_007680 or arp:NIES39_C04870 | -
rxn31790_c: Thiamin Diphosphate Phosphohydrolase | H2O + TPP ⇌ Phosphate + H+ + Thiamine phosphate | cytosol | 3.6.1.15 | nzo:SAMEA4504057_0338 or psuu:Psuf_007680 or arp:NIES39_C04870 | -
rxn38718_c: ATP:thiamin-phosphate phosphotransferase | ATP + Thiamine phosphate → ADP + TPP | cytosol | 2.7.4.16 | nzo:SAMEA4504057_0687 | -
rxn27845_c: 1-Deoxy-D-Xylulose-5-Phosphate Synthase | Pyruvate + H+ + Glyceraldehyde3-phosphate → CO2 + 1-deoxy-D-xylulose5-phosphate | cytosol | 2.2.1.7 | nzo:SAMEA4504057_0391 | -